sci_secondary_model (kaist-sbml/gem): Transport (part 1 of 2)
Organism: Streptomyces coelicolor A3(2)
146 reactions and 296 genes.
The model file names no subsystems; reactions are grouped by the subsystem or pathway that their identifiers have in BiGG, VMH, KEGG or MetaCyc, so a group may be only a fragment of its pathway.

1. inorganic diphosphatase (one proton translocation) (PPA_1), EC 3.6.1.1
   H2O [cytoplasm] + Diphosphate [cytoplasm] -> H+ [extracellular] + 2 Phosphate [cytoplasm]
   Genes: B446_RS20575

2. calcium (Ca+2) transport in/out via proton antiport (CA2t4)
   Calcium [cytoplasm] + H+ [extracellular] <-> Calcium [extracellular] + H+ [cytoplasm]
   Genes: B446_RS10180

3. Cadmium (Cd+2) ABC transporter (CD2abc)
   ATP [cytoplasm] + Cadmium [cytoplasm] + H2O [cytoplasm] -> ADP [cytoplasm] + Cadmium [extracellular] + H+ [cytoplasm] + Phosphate [cytoplasm]
   Genes: B446_RS14465 or B446_RS32240

4. cadmium (Cd+2) transport in/out via proton antiport (CD2t4)
   Cadmium [cytoplasm] + H+ [extracellular] <-> Cadmium [extracellular] + H+ [cytoplasm]
   Genes: (B446_RS32595 or B446_RS15700) or B446_RS06675 or (B446_RS32595 or B446_RS15700) or B446_RS30875

5. chloride transport out via proton antiport (2:1) (CLt3_2)
   2 Chloride [extracellular] + H+ [cytoplasm] -> 2 Chloride [cytoplasm] + H+ [extracellular]
   Genes: SCO5964 or SCO6320

6. ferricoelichelin transport via ABC system (COELICHELINabc)
   ATP [cytoplasm] + Ferricoelichelin [extracellular] + H2O [cytoplasm] -> ADP [cytoplasm] + Ferricoelichelin [cytoplasm] + H+ [cytoplasm] + Phosphate [cytoplasm]
   Genes: ((B446_RS24870 or B446_RS09200) and B446_RS09205 and B446_RS09210 and SCO0494) or (B446_RS09205 and SCO7399 and B446_RS09200)

7. coelichelin secretion (COELICHELINUt)
   Coelichelin (unloaded) [cytoplasm] + H+ [extracellular] -> Coelichelin (unloaded) [extracellular] + H+ [cytoplasm]
   Genes: B446_RS05770 and (B446_RS25625 or B446_RS18945 or B446_RS31410 or B446_RS05750 or B446_RS25635 or B446_RS14555 or B446_RS05775)

8. Copper (Cu +1) ABC transporter (CU1abc)
   ATP [cytoplasm] + Cu+ [cytoplasm] + H2O [cytoplasm] -> ADP [cytoplasm] + Cu+ [extracellular] + H+ [cytoplasm] + Phosphate [cytoplasm]
   Genes: (B446_RS14465 or B446_RS32240) or (B446_RS14465 or B446_RS32240)

9. Copper (Cu+2) ABC transporter (CU2abc)
   ATP [cytoplasm] + Cu2+ [cytoplasm] + H2O [cytoplasm] -> ADP [cytoplasm] + Cu2+ [extracellular] + H+ [cytoplasm] + Phosphate [cytoplasm]
   Genes: B446_RS14465 or B446_RS32240

10. iron (III) transport via ABC system (FE3abc), EC 3.6.3.30
   ATP [cytoplasm] + Fe3+ [extracellular] + H2O [cytoplasm] -> ADP [cytoplasm] + Fe3+ [cytoplasm] + H+ [cytoplasm] + Phosphate [cytoplasm]
   Genes: (B446_RS09645 or B446_RS28785 or B446_RS25780 or B446_RS10165 or B446_RS26690 or B446_RS27420 or B446_RS28510 or B446_RS24870 or B446_RS03440 or B446_RS26585 or B446_RS03025 or B446_RS28245 or B446_RS03150 or B446_RS27160 or B446_RS16025 or B446_RS07000 or B446_RS08825 or B446_RS32335 or B446_RS24175 or B446_RS22775 or B446_RS07465 or B446_RS14865 or B446_RS17660) and SCO5924 and SCO5925

11. ferrioxamine B transport via ABC system (FEOXAMBabc)
   ATP [cytoplasm] + Ferrioxamine B [extracellular] + H2O [cytoplasm] -> ADP [cytoplasm] + Ferrioxamine B [cytoplasm] + H+ [cytoplasm] + Phosphate [cytoplasm]
   Genes: (B446_RS09205 and SCO7399 and B446_RS09200) or B446_RS14630

12. desferrioxamine B secretion (FEOXAMBUt)
   Ferrioxamine B (unloaded) [cytoplasm] + H+ [extracellular] -> Ferrioxamine B (unloaded) [extracellular] + H+ [cytoplasm]

13. ferrioxamine E transport via ABC system (FEOXAMEabc)
   ATP [cytoplasm] + Ferrioxamine E [extracellular] + H2O [cytoplasm] -> ADP [cytoplasm] + Ferrioxamine E [cytoplasm] + H+ [cytoplasm] + Phosphate [cytoplasm]
   Genes: B446_RS14630

14. desferrioxamine E secretion (FEOXAMEUt)
   Ferrioxamine E (unloaded) [cytoplasm] + H+ [extracellular] -> Ferrioxamine E (unloaded) [extracellular] + H+ [cytoplasm]

15. Potassium ABC transporter (Kabc), EC 3.6.3.10, 3.6.3.12
   ATP [cytoplasm] + H2O [cytoplasm] + potassium [extracellular] -> ADP [cytoplasm] + H+ [cytoplasm] + potassium [cytoplasm] + Phosphate [cytoplasm]
   Genes: SCO3716 and B446_RS14465 and SCO3718

16. magnesium (+2) transport in via diffusion (MG2t)
   magnesium [extracellular] -> magnesium [cytoplasm]
   Genes: (B446_RS08565 or B446_RS10240 or B446_RS24355) or (B446_RS08565 or B446_RS10240 or B446_RS24355)

17. Magnesium (Mg+2) ABC transporter  (uptake) (MG2uabc)
   ATP [cytoplasm] + H2O [cytoplasm] + magnesium [extracellular] -> ADP [cytoplasm] + H+ [cytoplasm] + magnesium [cytoplasm] + Phosphate [cytoplasm]
   Genes: B446_RS08430

18. molybdate transport via ABC system (MOBDabc), EC 3.6.3.29
   ATP [cytoplasm] + H2O [cytoplasm] + Molybdate [extracellular] -> ADP [cytoplasm] + H+ [cytoplasm] + Molybdate [cytoplasm] + Phosphate [cytoplasm]
   Genes: (B446_RS10165 or B446_RS26690 or B446_RS03440 or B446_RS26585 or B446_RS03025 or B446_RS03150 or B446_RS07000 or B446_RS08825 or B446_RS32335 or B446_RS22775 or B446_RS07465 or B446_RS14865 or B446_RS17660) and B446_RS06995 and B446_RS06990

19. sodium proton antiporter (H:NA is 2) (NAt3_2)
   2 H+ [extracellular] + Sodium [cytoplasm] -> 2 H+ [cytoplasm] + Sodium [extracellular]
   Genes: B446_RS20490 or B446_RS20490 or B446_RS20490 or B446_RS20490

20. phosphate transport via ABC system (uptake) (Piuabc)
   ATP [cytoplasm] + H2O [cytoplasm] + Phosphate [extracellular] -> ADP [cytoplasm] + H+ [cytoplasm] + 2 Phosphate [cytoplasm]
   Genes: ((B446_RS10165 or B446_RS24870 or B446_RS27160 or B446_RS18100 or B446_RS14865) and B446_RS18105 and B446_RS18110 and B446_RS18115) or SCO2428 or (SCO6814 and SCO6815 and SCO6816)

21. sulfate transport in via proton symport (SO4t2)
   H+ [extracellular] + Sulfate [extracellular] -> H+ [cytoplasm] + Sulfate [cytoplasm]
   Genes: SCO3276

22. sulfate transport via ABC system (SULabc), EC 3.6.3.25
   ATP [cytoplasm] + H2O [cytoplasm] + Sulfate [extracellular] -> ADP [cytoplasm] + H+ [cytoplasm] + Phosphate [cytoplasm] + Sulfate [cytoplasm]
   Genes: (B446_RS10165 or B446_RS26690 or B446_RS03440 or B446_RS26585 or B446_RS03025 or B446_RS03150 or B446_RS07000 or B446_RS08825 or B446_RS32335 or B446_RS22775 or B446_RS07465 or B446_RS14865 or B446_RS17660) and B446_RS06995 and B446_RS06990

23. tungstate transport via ABC system (TUNGSabc)
   ATP [cytoplasm] + H2O [cytoplasm] + tungstate [extracellular] -> ADP [cytoplasm] + H+ [cytoplasm] + Phosphate [cytoplasm] + tungstate [cytoplasm]
   Genes: (B446_RS10165 or B446_RS26690 or B446_RS03440 or B446_RS26585 or B446_RS03025 or B446_RS03150 or B446_RS07000 or B446_RS08825 or B446_RS32335 or B446_RS22775 or B446_RS07465 or B446_RS14865 or B446_RS17660) and B446_RS06995 and B446_RS06990

24. 1,4-alpha-D-glucan transport via ABC system (14GLUCANabc)
   1,4-alpha-D-glucan [extracellular] + ATP [cytoplasm] + H2O [cytoplasm] -> 1,4-alpha-D-glucan [cytoplasm] + ADP [cytoplasm] + H+ [cytoplasm] + Phosphate [cytoplasm]
   Genes: B446_RS11645 and B446_RS11650 and B446_RS11655 and (B446_RS28785 or B446_RS25780 or B446_RS24095 or B446_RS26690 or B446_RS27420 or B446_RS28510 or B446_RS03440 or B446_RS26585 or B446_RS03025 or B446_RS28245 or B446_RS03150 or B446_RS07000 or B446_RS08825 or B446_RS32335 or B446_RS22775 or B446_RS07465 or B446_RS24130 or B446_RS17660)

25. 5-Dehydro-D-gluconate transport via proton symport, reversible (5DGLCNt2r)
   5-Dehydro-D-gluconate [extracellular] + H+ [extracellular] <-> 5-Dehydro-D-gluconate [cytoplasm] + H+ [cytoplasm]
   Genes: (B446_RS23475 or B446_RS02675 or B446_RS08645) or (B446_RS23475 or B446_RS02675 or B446_RS08645)

26. 5-Methylthio-D-ribose transport via proton symport (5MTRt)
   5-Methylthio-D-ribose [cytoplasm] + H+ [cytoplasm] -> 5-Methylthio-D-ribose [extracellular] + H+ [extracellular]

27. D-arabinitol transport via ABC system (ABTabc)
   D-Arabinitol [extracellular] + ATP [cytoplasm] + H2O [cytoplasm] -> D-Arabinitol [cytoplasm] + ADP [cytoplasm] + H+ [cytoplasm] + Phosphate [cytoplasm]
   Genes: B446_RS09795 and B446_RS09800 and B446_RS09790 and (B446_RS28785 or B446_RS25780 or B446_RS24095 or B446_RS26690 or B446_RS27420 or B446_RS28510 or B446_RS03440 or B446_RS26585 or B446_RS03025 or B446_RS28245 or B446_RS03150 or B446_RS07000 or B446_RS08825 or B446_RS32335 or B446_RS22775 or B446_RS07465 or B446_RS24130 or B446_RS17660)

28. N-Acetyl-D-glucosamine transport via PEP:Pyr PTS (ACGApts)
   N-Acetyl-D-glucosamine [extracellular] + Phosphoenolpyruvate [cytoplasm] -> N-Acetyl-D-glucosamine 6-phosphate [cytoplasm] + Pyruvate [cytoplasm]
   Genes: B446_RS15160 and (B446_RS15170 or B446_RS15165) and (B446_RS15170 or B446_RS15165) and B446_RS07090 and B446_RS27490

29. O-Acetyl-L-serine transport via facilitated transport (ACSERt)
   O-Acetyl-L-serine [cytoplasm] <-> O-Acetyl-L-serine [extracellular]
   Genes: SCO2756

30. Na+/Acetate symport (ACt4)
   Acetate [extracellular] + Sodium [extracellular] -> Acetate [cytoplasm] + Sodium [cytoplasm]
   Genes: B446_RS09415 or B446_RS05230 or B446_RS27410 or B446_RS16150

31. actinorhodin transport via facilitated transport (ACTt)
   Actinorhodin [cytoplasm] + 2 Nicotinamide adenine dinucleotide [cytoplasm] -> gamma-actinorhodin [extracellular] + 2 Nicotinamide adenine dinucleotide - reduced [cytoplasm]
   Genes: (B446_RS02770 or B446_RS02545 or B446_RS22035 or B446_RS01585 or B446_RS12805 or B446_RS12795 or B446_RS25970 or B446_RS33775 or B446_RS16590 or B446_RS33175 or B446_RS09030 or B446_RS32735 or B446_RS25560 or B446_RS05640 or B446_RS28100 or B446_RS12050 or B446_RS02185 or B446_RS28115 or B446_RS29765 or B446_RS13060 or B446_RS37475 or B446_RS08015) and (B446_RS02745 or B446_RS12985)

32. adenosine transport in via proton symport, reversible (ADNt2r)
   Adenosine [extracellular] + H+ [extracellular] <-> Adenosine [cytoplasm] + H+ [cytoplasm]

33. L-alanine transport via ABC system (ALAabc)
   L-Alanine [extracellular] + ATP [cytoplasm] + H2O [cytoplasm] -> ADP [cytoplasm] + L-Alanine [cytoplasm] + H+ [cytoplasm] + Phosphate [cytoplasm]
   Genes: ((B446_RS23040 or B446_RS10435) and B446_RS10440 and SCO0707 and SCO0708 and SCO0706) or ((B446_RS10435 or B446_RS14865) and B446_RS10440 and B446_RS10425 and B446_RS10430 and B446_RS10420) or (B446_RS10435 and B446_RS10440 and SCO7183 and SCO7184 and SCO7185)

34. L-arabinose transport via ABC system (ARBabc), EC 3.6.3.17
   L-Arabinose [extracellular] + ATP [cytoplasm] + H2O [cytoplasm] -> ADP [cytoplasm] + L-Arabinose [cytoplasm] + H+ [cytoplasm] + Phosphate [cytoplasm]
   Genes: (B446_RS12515 or B446_RS02945 or B446_RS31255 or B446_RS14485 or B446_RS23040 or B446_RS32370 or B446_RS28320 or B446_RS29450) and (B446_RS02950 or B446_RS02955 or B446_RS14490) and SCO6569

35. L-asparagine reversible transport via proton symport (ASNt2r)
   L-Asparagine [extracellular] + H+ [extracellular] <-> L-Asparagine [cytoplasm] + H+ [cytoplasm]
   Genes: B446_RS13950 or B446_RS15210 or B446_RS30810 or B446_RS13900

36. arsenite efflux via ATP hydrolysis (ASO3t8)
   arsenite [cytoplasm] + ATP [cytoplasm] + H2O [cytoplasm] -> ADP [cytoplasm] + arsenite [extracellular] + H+ [cytoplasm] + Phosphate [cytoplasm]
   Genes: B446_RS32650 or B446_RS20430 or B446_RS20425

37. L-aspartate transport via ABC system (ASPabc), EC 3.6.3.21
   L-Aspartate [extracellular] + ATP [cytoplasm] + H2O [cytoplasm] -> ADP [cytoplasm] + L-Aspartate [cytoplasm] + H+ [cytoplasm] + Phosphate [cytoplasm]
   Genes: (B446_RS09645 or B446_RS25780 or B446_RS10055 or B446_RS10165 or B446_RS26690 or B446_RS27420 or B446_RS28510 or B446_RS24870 or B446_RS03440 or B446_RS16135 or B446_RS26585 or B446_RS03025 or B446_RS07975 or B446_RS15435 or B446_RS27160 or B446_RS16025 or B446_RS23960 or B446_RS13875 or B446_RS06460 or B446_RS24450 or B446_RS22775 or B446_RS07465 or B446_RS14865 or B446_RS24130) and B446_RS27145 and B446_RS27150 and B446_RS27155

38. beta-alanine transport in via proton symport (BALAt2)
   beta-Alanine [extracellular] + H+ [extracellular] -> beta-Alanine [cytoplasm] + H+ [cytoplasm]
   Genes: B446_RS13950 or B446_RS15210 or B446_RS30810 or B446_RS13900

39. Cobinamide transport via ABC system (uptake) (CBIuabc)
   ATP [cytoplasm] + Cobinamide [extracellular] + H2O [cytoplasm] -> ADP [cytoplasm] + Cobinamide [cytoplasm] + H+ [cytoplasm] + Phosphate [cytoplasm]

40. calcium-dependent antibiotics 2b transport via ABC system (CDAabc)
   calcium-dependent antibiotics 2b [cytoplasm] + ATP [cytoplasm] + H2O [cytoplasm] -> calcium-dependent antibiotics 2b [extracellular] + ADP [cytoplasm] + H+ [cytoplasm] + Phosphate [cytoplasm]
   Genes: (SCO3223 and (B446_RS06510 or B446_RS25385 or B446_RS18910 or B446_RS14390 or B446_RS02630 or B446_RS25395 or B446_RS21280 or B446_RS11810 or B446_RS21710)) or (B446_RS25625 or B446_RS18945 or B446_RS12670 or B446_RS31410 or B446_RS12665 or B446_RS05750 or B446_RS32745 or B446_RS32740 or B446_RS25640 or B446_RS25635 or B446_RS14555 or B446_RS08095 or B446_RS05775)

41. cellobiose transport via ABC system (CELBabc)
   ATP [cytoplasm] + Cellobiose [extracellular] + H2O [cytoplasm] -> ADP [cytoplasm] + Cellobiose [cytoplasm] + H+ [cytoplasm] + Phosphate [cytoplasm]
   Genes: ((B446_RS02975 or B446_RS14725) and (B446_RS31910 or B446_RS14730) and B446_RS14720 and (B446_RS28785 or B446_RS25780 or B446_RS24095 or B446_RS26690 or B446_RS27420 or B446_RS28510 or B446_RS03440 or B446_RS26585 or B446_RS03025 or B446_RS28245 or B446_RS03150 or B446_RS07000 or B446_RS08825 or B446_RS32335 or B446_RS22775 or B446_RS07465 or B446_RS24130 or B446_RS17660)) or ((B446_RS02975 or B446_RS14725) and B446_RS14730 and B446_RS14720 and (B446_RS28785 or B446_RS25780 or B446_RS24095 or B446_RS26690 or B446_RS27420 or B446_RS28510 or B446_RS03440 or B446_RS26585 or B446_RS03025 or B446_RS28245 or B446_RS03150 or B446_RS07000 or B446_RS08825 or B446_RS32335 or B446_RS22775 or B446_RS07465 or B446_RS24130 or B446_RS17660))

42. choline transport via ABC system (CHLabc)
   ATP [cytoplasm] + Choline [extracellular] + H2O [cytoplasm] -> ADP [cytoplasm] + Choline [cytoplasm] + H+ [cytoplasm] + Phosphate [cytoplasm]
   Genes: ((B446_RS09645 or B446_RS28785 or B446_RS26690 or B446_RS27420 or B446_RS28510 or B446_RS24870 or B446_RS03440 or B446_RS31635 or B446_RS26585 or B446_RS03025 or B446_RS15435 or B446_RS28245 or B446_RS03150 or B446_RS27160 or B446_RS07000 or B446_RS08825 or B446_RS18100 or B446_RS24450 or B446_RS32335 or B446_RS24175 or B446_RS22775 or B446_RS07465 or B446_RS14865 or B446_RS24130 or B446_RS17660) and SCO2930 and SCO2932 and SCO2933) or ((B446_RS09645 or B446_RS28785 or B446_RS10165 or B446_RS26690 or B446_RS27420 or B446_RS28510 or B446_RS24870 or B446_RS03440 or B446_RS26585 or B446_RS03025 or B446_RS07975 or B446_RS28245 or B446_RS03150 or B446_RS27160 or B446_RS07000 or B446_RS08825 or B446_RS18100 or B446_RS24450 or B446_RS32335 or B446_RS09200 or B446_RS22775 or B446_RS07465 or B446_RS14865 or B446_RS24130) and B446_RS28515 and (B446_RS32325 or B446_RS28520) and B446_RS28545)

43. citrate transport out via proton antiport (CITt3)
   Citrate [cytoplasm] + H+ [extracellular] -> Citrate [extracellular] + H+ [cytoplasm]

44. cytosine transport in via proton symport (CSNt2)
   Cytosine [extracellular] + H+ [extracellular] -> Cytosine [cytoplasm] + H+ [cytoplasm]
   Genes: SCO0572

45. cytosine transport in via proton symport, reversible (CSNt2r)
   Cytosine [extracellular] + H+ [extracellular] <-> Cytosine [cytoplasm] + H+ [cytoplasm]
   Genes: B446_RS26010 or B446_RS26360

46. cytidine transport in via proton symport, reversible (CYTDt2)
   Cytidine [extracellular] + H+ [extracellular] <-> Cytidine [cytoplasm] + H+ [cytoplasm]

47. D-alanine transport in via proton symport (DALAt2)
   D-Alanine [extracellular] + H+ [extracellular] -> D-Alanine [cytoplasm] + H+ [cytoplasm]
   Genes: B446_RS13950 or B446_RS15210 or B446_RS30810 or B446_RS13900

48. Dihydroxyacetone transport via facilitated diffusion (DHAt)
   Dihydroxyacetone [extracellular] <-> Dihydroxyacetone [cytoplasm]

49. epimelibiose transport in via symport (EPMt2)
   Epimelibiose [extracellular] + H+ [extracellular] -> Epimelibiose [cytoplasm] + H+ [cytoplasm]

50. ethanol reversible transport via diffusion (ETOHtr)
   Ethanol [extracellular] <-> Ethanol [cytoplasm]
   Genes: none (spontaneous)

51. formaldehyde transport via diffusion (FALDt)
   Formaldehyde [extracellular] <-> Formaldehyde [cytoplasm]
   Genes: none (spontaneous)

52. formate transport via diffusion (FORti)
   Formate [cytoplasm] -> Formate [extracellular]
   Genes: none (spontaneous)

53. D-fructose transport via PEP:Pyr PTS (FRUpts)
   D-Fructose [extracellular] + Phosphoenolpyruvate [cytoplasm] -> D-Fructose 1-phosphate [cytoplasm] + Pyruvate [cytoplasm]
   Genes: B446_RS16575 and B446_RS07090 and B446_RS27490

54. D-galactonate transport via proton symport (GALCTNt2)
   D-Galactonate [extracellular] + H+ [extracellular] -> D-Galactonate [cytoplasm] + H+ [cytoplasm]
   Genes: SCO0313

55. 1-alpha-D-Galactosyl-myo-inositol transport in via symport (GALIt2)
   1-alpha-D-Galactosyl-myo-inositol [extracellular] + H+ [extracellular] -> 1-alpha-D-Galactosyl-myo-inositol [cytoplasm] + H+ [cytoplasm]

56. galactosylglycerol transport in via symport (GGLt2)
   Galactosylglycerol [extracellular] + H+ [extracellular] -> Galactosylglycerol [cytoplasm] + H+ [cytoplasm]

57. D-gluconate transport via proton symport, reversible (GLCNt2r)
   D-Gluconate [extracellular] + H+ [extracellular] <-> D-Gluconate [cytoplasm] + H+ [cytoplasm]
   Genes: (B446_RS23475 or B446_RS02675 or B446_RS08645) or (B446_RS23475 or B446_RS02675 or B446_RS08645)

58. L-glutamine transport via ABC system (GLNabc), EC 3.6.3.21
   ATP [cytoplasm] + L-Glutamine [extracellular] + H2O [cytoplasm] -> ADP [cytoplasm] + L-Glutamine [cytoplasm] + H+ [cytoplasm] + Phosphate [cytoplasm]
   Genes: (B446_RS09645 or B446_RS23665 or B446_RS25780 or B446_RS24095 or B446_RS10055 or B446_RS10165 or B446_RS28510 or B446_RS24870 or B446_RS03440 or B446_RS16135 or B446_RS26585 or B446_RS03025 or B446_RS07975 or B446_RS15435 or B446_RS27160 or B446_RS16025 or B446_RS23960 or B446_RS08825 or B446_RS13875 or B446_RS06460 or B446_RS32335 or B446_RS22775 or B446_RS07465 or B446_RS14865 or B446_RS24130) and B446_RS24875 and B446_RS24880

59. L-glutamate transport via ABC system (GLUabc), EC 3.6.3.21
   ATP [cytoplasm] + L-Glutamate [extracellular] + H2O [cytoplasm] -> ADP [cytoplasm] + L-Glutamate [cytoplasm] + H+ [cytoplasm] + Phosphate [cytoplasm]
   Genes: (B446_RS09645 or B446_RS25780 or B446_RS10055 or B446_RS10165 or B446_RS26690 or B446_RS27420 or B446_RS28510 or B446_RS24870 or B446_RS03440 or B446_RS16135 or B446_RS26585 or B446_RS03025 or B446_RS07975 or B446_RS15435 or B446_RS27160 or B446_RS16025 or B446_RS23960 or B446_RS13875 or B446_RS06460 or B446_RS24450 or B446_RS22775 or B446_RS07465 or B446_RS14865 or B446_RS24130) and B446_RS27145 and B446_RS27150 and B446_RS27155

60. L-glutamate transport via proton symport, reversible (GLUt2r)
   L-Glutamate [extracellular] + H+ [extracellular] <-> L-Glutamate [cytoplasm] + H+ [cytoplasm]
   Genes: SCO4498

61. Glycine betaine transport via ABC system (GLYBabc)
   ATP [cytoplasm] + Glycine betaine [extracellular] + H2O [cytoplasm] -> ADP [cytoplasm] + Glycine betaine [cytoplasm] + H+ [cytoplasm] + Phosphate [cytoplasm]
   Genes: ((B446_RS09645 or B446_RS28785 or B446_RS26690 or B446_RS27420 or B446_RS28510 or B446_RS24870 or B446_RS03440 or B446_RS31635 or B446_RS26585 or B446_RS03025 or B446_RS15435 or B446_RS28245 or B446_RS03150 or B446_RS27160 or B446_RS07000 or B446_RS08825 or B446_RS18100 or B446_RS24450 or B446_RS32335 or B446_RS24175 or B446_RS22775 or B446_RS07465 or B446_RS14865 or B446_RS24130 or B446_RS17660) and SCO2930 and SCO2932 and SCO2933) or ((B446_RS09645 or B446_RS28785 or B446_RS10165 or B446_RS26690 or B446_RS27420 or B446_RS28510 or B446_RS24870 or B446_RS03440 or B446_RS26585 or B446_RS03025 or B446_RS07975 or B446_RS28245 or B446_RS03150 or B446_RS27160 or B446_RS07000 or B446_RS08825 or B446_RS18100 or B446_RS24450 or B446_RS32335 or B446_RS09200 or B446_RS22775 or B446_RS07465 or B446_RS14865 or B446_RS24130) and B446_RS28515 and (B446_RS32325 or B446_RS28520) and B446_RS28545)

62. Glycine betaine transport via proton symport (GLYBt2)
   Glycine betaine [extracellular] + H+ [extracellular] -> Glycine betaine [cytoplasm] + H+ [cytoplasm]
   Genes: (B446_RS03685 or B446_RS05245 or B446_RS12195 or B446_RS10175 or B446_RS37535) or (B446_RS03685 or B446_RS05245 or B446_RS12195 or B446_RS10175 or B446_RS37535) or (B446_RS03685 or B446_RS05245 or B446_RS12195 or B446_RS10175 or B446_RS37535)

63. D-glycerate transport via proton symport, reversible (GLYCAt2r)
   (R)-Glycerate [extracellular] + H+ [extracellular] <-> (R)-Glycerate [cytoplasm] + H+ [cytoplasm]
   Genes: SCO2541

64. glycolate transport via proton symport (irreversible) (GLYCLTt2i)
   Glycolate [extracellular] + H+ [extracellular] -> Glycolate [cytoplasm] + H+ [cytoplasm]
   Genes: SCO3029

65. glycolate transport via sodium symport (GLYCLTt4)
   Glycolate [extracellular] + Sodium [extracellular] -> Glycolate [cytoplasm] + Sodium [cytoplasm]
   Genes: B446_RS09415 or B446_RS05230 or B446_RS27410 or B446_RS16150

66. h2s transport (H2St1)
   Hydrogen sulfide [extracellular] <-> Hydrogen sulfide [cytoplasm]
   Genes: none (spontaneous)

67. L-histidine reversible transport via proton symport (HISt2r)
   H+ [extracellular] + L-Histidine [extracellular] <-> H+ [cytoplasm] + L-Histidine [cytoplasm]
   Genes: B446_RS13950 or B446_RS15210 or B446_RS30810 or B446_RS13900

68. L-homoserineserine efflux via proton symport (HOMt2)
   H+ [extracellular] + L-Homoserine [cytoplasm] -> H+ [cytoplasm] + L-Homoserine [extracellular]
   Genes: B446_RS17225 or B446_RS16970

69. L-isoleucine transport via ABC system (ILEabc)
   ATP [cytoplasm] + H2O [cytoplasm] + L-Isoleucine [extracellular] -> ADP [cytoplasm] + H+ [cytoplasm] + L-Isoleucine [cytoplasm] + Phosphate [cytoplasm]
   Genes: ((B446_RS23040 or B446_RS10435) and B446_RS10440 and SCO0707 and SCO0708 and SCO0706) or ((B446_RS10435 or B446_RS14865) and B446_RS10440 and B446_RS10425 and B446_RS10430 and B446_RS10420) or (B446_RS10435 and B446_RS10440 and SCO7183 and SCO7184 and SCO7185)